MYb416 (Mvgnu/glyclact): Threonine and Lysine Metabolism
Organism: an organism or community that the file does not name
19 reactions and 33 genes.
The model file names no subsystems; reactions are grouped by the subsystem or pathway that their identifiers have in BiGG, VMH, KEGG or MetaCyc, so a group may be only a fragment of its pathway.

reaction | equation | compartment | EC | gene rule | PMID
APPLDHr: Aminopropanol dehydrogenase reversible | Aminoacetone + H+ + NADH <=> 1-Aminopropan-2-ol + NAD+ | cytosol | 1.1.1.75, 2.3.1.37 | DNICLGPH_03605 | -
ASPK: Aspartate kinase | L-Aspartate + ATP <=> 4-Phospho-L-aspartate + ADP | cytosol | 2.7.2.4 | DNICLGPH_01056 or DNICLGPH_01192 or DNICLGPH_04857 | -
ASAD: Aspartate-semialdehyde dehydrogenase | L-Aspartate 4-semialdehyde + NADP+ + Phosphate <=> 4-Phospho-L-aspartate + H+ + NADPH | cytosol | 1.2.1.11 | DNICLGPH_00352 or DNICLGPH_04112 | -
ATHRDHr: L-allo-threonine dehydrogenase | L-Allo-threonine + NADP+ <=> L-2-Amino-3-oxobutanoate + H+ + NADPH | cytosol | 1.1.1.381 | DNICLGPH_01764 or DNICLGPH_03169 or DNICLGPH_03500 | -
HSDy: Homoserine dehydrogenase (NADPH) | L-Homoserine + NADP+ <=> L-Aspartate 4-semialdehyde + H+ + NADPH | cytosol | 1.1.1.3 | DNICLGPH_01192 or DNICLGPH_04857 | -
DHDPS: Dihydrodipicolinate synthase | L-Aspartate 4-semialdehyde + Pyruvate => 2,3-Dihydrodipicolinate + 2 H2O + H+ | cytosol | - | DNICLGPH_01446 or DNICLGPH_01881 or DNICLGPH_04289 or DNICLGPH_05002 | -
DHDPRy: Dihydrodipicolinate reductase (NADPH) | 2,3-Dihydrodipicolinate + H+ + NADPH => NADP+ + 2,3,4,5-Tetrahydrodipicolinate | cytosol | 1.3.1.26 | DNICLGPH_04891 | -
THDPS: Tetrahydrodipicolinate succinylase | H2O + Succinyl-CoA + 2,3,4,5-Tetrahydrodipicolinate => CoA + N-Succinyl-2-L-amino-6-oxoheptanedioate | cytosol | 2.3.1.117 | DNICLGPH_05050 | -
SDPTA: Succinyldiaminopimelate transaminase | 2-Oxoglutarate + N-Succinyl-LL-2,6-diaminoheptanedioate <=> L-Glutamate + N-Succinyl-2-L-amino-6-oxoheptanedioate | cytosol | 2.6.1.17 | DNICLGPH_00431 or DNICLGPH_01735 or DNICLGPH_02438 or DNICLGPH_02859 or DNICLGPH_03019 or DNICLGPH_04092 or DNICLGPH_04478 | -
HSK: Homoserine kinase | ATP + L-Homoserine => ADP + H+ + O-Phospho-L-homoserine | cytosol | 2.7.1.39 | DNICLGPH_04858 | -
THRS: Threonine synthase | H2O + O-Phospho-L-homoserine => Phosphate + L-Threonine | cytosol | 4.2.3.1 | DNICLGPH_04859 | -
THRA: Threonine aldolase | L-Threonine => Acetaldehyde + Glycine | cytosol | 4.1.2.48, 4.1.2.5 | DNICLGPH_02412 or DNICLGPH_04362 | -
PTHRpp: Phospho-L-threonine phosphatase (periplasmic) | H2O + L-Threonine O-3-phosphate => Phosphate + L-Threonine | periplasm | 3.1.3 | DNICLGPH_03675 | -
SDPDS: Succinyl-diaminopimelate desuccinylase | H2O + N-Succinyl-LL-2,6-diaminoheptanedioate => LL-2,6-Diaminoheptanedioate + Succinate | cytosol | 3.5.1.18 | DNICLGPH_03803 or DNICLGPH_04282 | -
DAPE: Diaminopimelate epimerase | LL-2,6-Diaminoheptanedioate <=> Meso-2,6-Diaminoheptanedioate | cytosol | 5.1.1.7 | DNICLGPH_01140 | -
DAPDC: Diaminopimelate decarboxylase | Meso-2,6-Diaminoheptanedioate + H+ => CO2 + L-Lysine | cytosol | 4.1.1.20 | DNICLGPH_01020 | -
LYSAM: Lysine 2,3-aminomutase | L-Lysine <=> (3S)-3,6-Diaminohexanoate | cytosol | 5.4.3.2 | DNICLGPH_04622 | -
LYSDC: Lysine decarboxylase | H+ + L-Lysine => 1,5-Diaminopentane + CO2 | cytosol | 4.1.1.18 | DNICLGPH_05071 | -
THRA2: L-allo-Threonine Aldolase | L-Allo-threonine => Acetaldehyde + Glycine | cytosol | - | DNICLGPH_02412 or DNICLGPH_04362 | -